# Metabolic pathways - Psychrobacter cibarius (part 4 of 7)
KEGG pathway pcia01100
Organism: Psychrobacter cibarius (Prokaryotes > Bacteria > other Gammaproteobacteria > Psychrobacter)
Derived from the reference map by orthology, which does not show that the pathway is active here.

Pimeloyl-ACP biosynthesis, BioC-BioH pathway, malonyl-ACP => pimeloyl-ACP (module M00572, partly present):
Step 9: Enoylpimeloyl-[acp] methyl ester <=> Pimeloyl-[acyl-carrier protein] methyl ester. Enoylpimeloyl-[acp] methyl ester + NADPH + H+ <=> Pimeloyl-[acyl-carrier protein] methyl ester + NADP+ (R10122, EC 1.3.1.10). Catalysed by enoyl-[acyl-carrier protein] reductase I: Q6344_07440.
Step 10: Pimeloyl-[acyl-carrier protein] methyl ester <=> Pimeloyl-[acyl-carrier protein]. Reaction R09725. No gene is listed for this step.

Riboflavin biosynthesis, plants and bacteria, GTP => riboflavin/FMN/FAD (module M00125, partly present):
Step 1: GTP <=> 2,5-Diamino-6-(5-phospho-D-ribosylamino)pyrimidin-4(3H)-one. GTP + 4 H2O <=> Formate + 2,5-Diamino-6-(5-phospho-D-ribosylamino)pyrimidin-4(3H)-one + 2 Orthophosphate (R00425, EC 3.5.4.25). Catalysed by GTP cyclohydrolase II: ribA (Q6344_01495); 3,4-dihydroxy 2-butanone 4-phosphate synthase / GTP cyclohydrolase II: ribBA (Q6344_00610).
Step 2: 2,5-Diamino-6-(5-phospho-D-ribosylamino)pyrimidin-4(3H)-one <=> 5-Amino-6-(5'-phosphoribosylamino)uracil. 2,5-Diamino-6-(5-phospho-D-ribosylamino)pyrimidin-4(3H)-one + H2O <=> 5-Amino-6-(5'-phosphoribosylamino)uracil + Ammonia (R03459, EC 3.5.4.26). Catalysed by diaminohydroxyphosphoribosylaminopyrimidine deaminase / 5-amino-6-(5-phosphoribosylamino)uracil reductase: ribD (Q6344_14550).
Step 3: 5-Amino-6-(5'-phosphoribosylamino)uracil <=> 5-Amino-6-(5'-phospho-D-ribitylamino)uracil. 5-Amino-6-(5'-phospho-D-ribitylamino)uracil + NADP+ <=> 5-Amino-6-(5'-phosphoribosylamino)uracil + NADPH + H+ (R03458, EC 1.1.1.193). Catalysed by diaminohydroxyphosphoribosylaminopyrimidine deaminase / 5-amino-6-(5-phosphoribosylamino)uracil reductase: ribD.
Step 4: 5-Amino-6-(5'-phospho-D-ribitylamino)uracil <=> 5-Amino-6-(1-D-ribitylamino)uracil. Reaction R07280. No gene is listed for this step.
Step 5: New starting compound: D-Ribulose 5-phosphate <=> L-3,4-Dihydroxybutan-2-one 4-phosphate. D-Ribulose 5-phosphate <=> L-3,4-Dihydroxybutan-2-one 4-phosphate + Formate (R07281, EC 4.1.99.12). Catalysed by 3,4-dihydroxy 2-butanone 4-phosphate synthase / GTP cyclohydrolase II: ribBA.
Step 6: 5-Amino-6-(1-D-ribitylamino)uracil + L-3,4-Dihydroxybutan-2-one 4-phosphate <=> 6,7-Dimethyl-8-(D-ribityl)lumazine. 5-Amino-6-(1-D-ribitylamino)uracil + L-3,4-Dihydroxybutan-2-one 4-phosphate <=> 6,7-Dimethyl-8-(D-ribityl)lumazine + 2 H2O + Orthophosphate (R04457, EC 2.5.1.78). Catalysed by 6,7-dimethyl-8-ribityllumazine synthase: ribE (Q6344_13910).
Step 7: 6,7-Dimethyl-8-(D-ribityl)lumazine <=> Riboflavin. 2 6,7-Dimethyl-8-(D-ribityl)lumazine <=> Riboflavin + 5-Amino-6-(1-D-ribitylamino)uracil (R00066, EC 2.5.1.9). Catalysed by riboflavin synthase: Q6344_14545.
Step 8: Riboflavin <=> FMN. ATP + Riboflavin <=> ADP + FMN (R00549, EC 2.7.1.26). Catalysed by riboflavin kinase / FMN adenylyltransferase: ribF (Q6344_12050).
Step 9: FMN <=> FAD. ATP + FMN <=> Diphosphate + FAD (R00161, EC 2.7.7.2). Catalysed by riboflavin kinase / FMN adenylyltransferase: ribF.

Ubiquinone biosynthesis, prokaryotes, chorismate (+ polyprenyl-PP) => ubiquinol (module M00117, partly present):
Step 1: Chorismate <=> 4-Hydroxybenzoate. 4-Hydroxybenzoate + Pyruvate <=> Chorismate (R01302, EC 4.1.3.40). Catalysed by chorismate lyase: Q6344_01880.
Step 2: 4-Hydroxybenzoate + all-trans-Polyprenyl diphosphate <=> 4-Hydroxy-3-polyprenylbenzoate. all-trans-Polyprenyl diphosphate + 4-Hydroxybenzoate <=> 4-Hydroxy-3-polyprenylbenzoate + Diphosphate (R05000, EC 2.5.1.39). Catalysed by 4-hydroxybenzoate polyprenyltransferase: ubiA (Q6344_11740).
Step 3: 4-Hydroxy-3-polyprenylbenzoate <=> 2-Polyprenylphenol. Reaction R04985. No gene is listed for this step.
Step 4: 2-Polyprenylphenol <=> 2-Polyprenyl-6-hydroxyphenol. 2-Polyprenylphenol + NADPH + H+ + Oxygen <=> 2-Polyprenyl-6-hydroxyphenol + NADP+ + H2O (R08768, EC 1.14.13.240). Catalysed by 2-polyprenylphenol 6-hydroxylase: Q6344_03595.
Step 5: 2-Polyprenyl-6-hydroxyphenol <=> 2-Polyprenyl-6-methoxyphenol. 2-Polyprenyl-6-hydroxyphenol + S-Adenosyl-L-methionine <=> 2-Polyprenyl-6-methoxyphenol + S-Adenosyl-L-homocysteine (R08769, EC 2.1.1.222). Catalysed by 2-polyprenyl-6-hydroxyphenyl methylase / 3-demethylubiquinone-9 3-methyltransferase: ubiG (Q6344_00785).
Step 6: 2-Polyprenyl-6-methoxyphenol <=> 2-Methoxy-6-all-trans-polyprenyl-1,4-benzoquinol. 2-Polyprenyl-6-methoxyphenol + Oxygen <=> 2-Methoxy-6-all-trans-polyprenyl-1,4-benzoquinol + H2O (R12658, EC 1.14.13.-). Catalysed by 2-octaprenyl-6-methoxyphenol hydroxylase: Q6344_03590.
Step 7: 2-Methoxy-6-all-trans-polyprenyl-1,4-benzoquinol <=> 5-Methoxy-2-methyl-3-(all-trans-polyprenyl)benzene-1,4-diol. S-Adenosyl-L-methionine + 2-Methoxy-6-all-trans-polyprenyl-1,4-benzoquinol <=> S-Adenosyl-L-homocysteine + 5-Methoxy-2-methyl-3-(all-trans-polyprenyl)benzene-1,4-diol (R09737, EC 2.1.1.201). Catalysed by demethylmenaquinone methyltransferase / 2-methoxy-6-polyprenyl-1,4-benzoquinol methylase: ubiE (Q6344_09945).
Step 8: 5-Methoxy-2-methyl-3-(all-trans-polyprenyl)benzene-1,4-diol <=> 3-Demethylubiquinol. 5-Methoxy-2-methyl-3-(all-trans-polyprenyl)benzene-1,4-diol + Reduced acceptor + Oxygen <=> 3-Demethylubiquinol + Acceptor + H2O (R12067, EC 1.14.99.60). Catalysed by 3-demethoxyubiquinol 3-hydroxylase: coq7 (Q6344_04155).
Step 9: 3-Demethylubiquinol <=> Ubiquinol. S-Adenosyl-L-methionine + 3-Demethylubiquinol <=> S-Adenosyl-L-homocysteine + Ubiquinol (R12657, EC 2.1.1.64). Catalysed by 2-polyprenyl-6-hydroxyphenyl methylase / 3-demethylubiquinone-9 3-methyltransferase: ubiG.

C5 isoprenoid biosynthesis, non-mevalonate pathway (module M00096, partly present):
Step 1: D-Glyceraldehyde 3-phosphate + Pyruvate <=> 1-Deoxy-D-xylulose 5-phosphate. Pyruvate + D-Glyceraldehyde 3-phosphate <=> 1-Deoxy-D-xylulose 5-phosphate + CO2 (R05636, EC 2.2.1.7). Catalysed by 1-deoxy-D-xylulose-5-phosphate synthase: dxs (Q6344_01500).
Step 2: 1-Deoxy-D-xylulose 5-phosphate <=> 2-C-Methyl-D-erythritol 4-phosphate. 2-C-Methyl-D-erythritol 4-phosphate + NADP+ <=> 1-Deoxy-D-xylulose 5-phosphate + NADPH + H+ (R05688, EC 1.1.1.267). Catalysed by 1-deoxy-D-xylulose-5-phosphate reductoisomerase: ispC (Q6344_04060).
Step 3: 2-C-Methyl-D-erythritol 4-phosphate <=> 4-(Cytidine 5'-diphospho)-2-C-methyl-D-erythritol. 2-C-Methyl-D-erythritol 4-phosphate + CTP <=> 4-(Cytidine 5'-diphospho)-2-C-methyl-D-erythritol + Diphosphate (R05633, EC 2.7.7.60). Catalysed by 2-C-methyl-D-erythritol 4-phosphate cytidylyltransferase: Q6344_11050.
Step 4: 4-(Cytidine 5'-diphospho)-2-C-methyl-D-erythritol <=> 2-Phospho-4-(cytidine 5'-diphospho)-2-C-methyl-D-erythritol. 4-(Cytidine 5'-diphospho)-2-C-methyl-D-erythritol + ATP <=> 2-Phospho-4-(cytidine 5'-diphospho)-2-C-methyl-D-erythritol + ADP (R05634, EC 2.7.1.148). Catalysed by 4-diphosphocytidyl-2-C-methyl-D-erythritol kinase: ispE (Q6344_01120).
Step 5: 2-Phospho-4-(cytidine 5'-diphospho)-2-C-methyl-D-erythritol <=> 2-C-Methyl-D-erythritol 2,4-cyclodiphosphate. 2-Phospho-4-(cytidine 5'-diphospho)-2-C-methyl-D-erythritol <=> 2-C-Methyl-D-erythritol 2,4-cyclodiphosphate + CMP (R05637, EC 4.6.1.12). Catalysed by 2-C-methyl-D-erythritol 2,4-cyclodiphosphate synthase: ispF (Q6344_05955).
Step 6: 2-C-Methyl-D-erythritol 2,4-cyclodiphosphate <=> 1-Hydroxy-2-methyl-2-butenyl 4-diphosphate. 2-C-Methyl-D-erythritol 2,4-cyclodiphosphate + 2 Reduced ferredoxin <=> 1-Hydroxy-2-methyl-2-butenyl 4-diphosphate + H2O + 2 Oxidized ferredoxin (R08689, EC 1.17.7.1). Catalysed by (E)-4-hydroxy-3-methylbut-2-enyl-diphosphate synthase: ispG (Q6344_03845). Alternatively: 1-Hydroxy-2-methyl-2-butenyl 4-diphosphate + H2O + Oxidized flavodoxin <=> 2-C-Methyl-D-erythritol 2,4-cyclodiphosphate + Reduced flavodoxin (R10859, EC 1.17.7.3). Catalysed by (E)-4-hydroxy-3-methylbut-2-enyl-diphosphate synthase: ispG.
Step 7: 1-Hydroxy-2-methyl-2-butenyl 4-diphosphate <=> Isopentenyl diphosphate. 1-Hydroxy-2-methyl-2-butenyl 4-diphosphate + 2 Reduced ferredoxin + 2 H+ <=> Isopentenyl diphosphate + 2 Oxidized ferredoxin + H2O (R05884, EC 1.17.7.4). Catalysed by 4-hydroxy-3-methylbut-2-en-1-yl diphosphate reductase: ispH (Q6344_11850).
Step 8: Isopentenyl diphosphate <=> Dimethylallyl diphosphate. Reaction R01123. No gene is listed for this step.

Gluconeogenesis, oxaloacetate => fructose-6P (module M00003, partly present):
Step 1: Oxaloacetate <=> Phosphoenolpyruvate. Reaction R00431 or R00726 or R00341. No gene is listed for this step.
Step 2: Phosphoenolpyruvate <=> 2-Phospho-D-glycerate. 2-Phospho-D-glycerate <=> Phosphoenolpyruvate + H2O (R00658, EC 4.2.1.11). Catalysed by enolase 1/2/3: eno (Q6344_11060).
Step 3: 2-Phospho-D-glycerate <=> 3-Phospho-D-glycerate (R01518, EC 5.4.2.12). Catalysed by 2,3-bisphosphoglycerate-independent phosphoglycerate mutase: gpmI (Q6344_10025).
Step 4: 3-Phospho-D-glycerate <=> 3-Phospho-D-glyceroyl phosphate. Reaction R01512 (Q6344_09985), as in step 2 of module M00165.
Step 5: 3-Phospho-D-glyceroyl phosphate <=> D-Glyceraldehyde 3-phosphate. Reaction R01061 (Q6344_04190, Q6344_10865), as in step 3 of module M00165.
Step 6: D-Glyceraldehyde 3-phosphate <=> Glycerone phosphate. Reaction R01015 (tpiA), as in step 4 of module M00165.
Step 7: Glycerone phosphate + D-Glyceraldehyde 3-phosphate <=> D-Fructose 1,6-bisphosphate. Reaction R01068 (Q6344_00530, fba), as in step 5 of module M00165.
Step 8: D-Fructose 1,6-bisphosphate <=> D-Fructose 6-phosphate. Reaction R00762 (Q6344_03225), as in step 6 of module M00165.

Pentose phosphate pathway (Pentose phosphate cycle) (module M00004, partly present):
Step 1: beta-D-Glucose 6-phosphate <=> D-Glucono-1,5-lactone 6-phosphate. Reaction R02736 or R10907. No gene is listed for this step.
Step 2: D-Glucono-1,5-lactone 6-phosphate <=> 6-Phospho-D-gluconate. Reaction R02035. No gene is listed for this step.
Step 3: 6-Phospho-D-gluconate <=> D-Ribulose 5-phosphate. Reaction R01528 or R10221. No gene is listed for this step.
Step 4: D-Ribulose 5-phosphate <=> D-Xylulose 5-phosphate. Reaction R01529 (rpe), as in step 4 of module M00007.
Step 5: From the product of step 3: D-Ribulose 5-phosphate <=> D-Ribose 5-phosphate. Reaction R01056 (rpiA), as in step 5 of module M00007.
Step 6: D-Ribose 5-phosphate + D-Xylulose 5-phosphate <=> Sedoheptulose 7-phosphate + D-Glyceraldehyde 3-phosphate. Reaction R01641 (tkt), as in step 3 of module M00007.
Step 7: Sedoheptulose 7-phosphate + D-Glyceraldehyde 3-phosphate <=> D-Erythrose 4-phosphate + D-Fructose 6-phosphate. Reaction R08575 (Q6344_06275), as in step 2 of module M00007.
Step 8: D-Erythrose 4-phosphate + D-Xylulose 5-phosphate <=> D-Fructose 6-phosphate + D-Glyceraldehyde 3-phosphate. Reaction R01067 (tkt), as in step 1 of module M00007.
Step 9: D-Fructose 6-phosphate <=> alpha-D-Glucose 6-phosphate. alpha-D-Glucose 6-phosphate <=> D-Fructose 6-phosphate (R13199, EC 5.3.1.9). Catalysed by glucose-6-phosphate isomerase: pgi (Q6344_00725).
Step 10: alpha-D-Glucose 6-phosphate <=> beta-D-Glucose 6-phosphate (R02739, EC 5.3.1.9). Catalysed by glucose-6-phosphate isomerase: pgi.

Formaldehyde assimilation, serine pathway (module M00346, partly present):
Step 1: Glycine <=> L-Serine. 5,10-Methylenetetrahydrofolate + Glycine + H2O <=> Tetrahydrofolate + L-Serine (R00945, EC 2.1.2.1). Catalysed by glycine hydroxymethyltransferase: glyA (Q6344_01885).
Step 2: L-Serine <=> Hydroxypyruvate. Reaction R00588. No gene is listed for this step.
Step 3: Hydroxypyruvate <=> D-Glycerate. D-Glycerate + NAD+ <=> Hydroxypyruvate + NADH + H+ (R01388, EC 1.1.1.29). Catalysed by glycerate dehydrogenase: Q6344_13415.
Step 4: D-Glycerate <=> 2-Phospho-D-glycerate. D-Glycerate + ATP <=> 2-Phospho-D-glycerate + ADP (R08572, EC 2.7.1.165). Catalysed by glycerate 2-kinase: Q6344_05250.
Step 5: 2-Phospho-D-glycerate <=> Phosphoenolpyruvate. Reaction R00658 (eno), as in step 2 of module M00003.
Step 6: Phosphoenolpyruvate <=> Oxaloacetate. Reaction R00345 (ppc), as in step 3 of module M00173.
Step 7: Oxaloacetate <=> (S)-Malate. Reaction R00342 (Q6344_12060), as in step 10 of module M00009.
Step 8: (S)-Malate <=> L-Malyl-CoA. Reaction R01256. No gene is listed for this step.
Step 9: L-Malyl-CoA <=> Glyoxylate. Reaction R00473. No gene is listed for this step.
Step 10: Glyoxylate <=> Glycine. Reaction R00588. No gene is listed for this step.

De novo pyrimidine biosynthesis, glutamine (+ PRPP) => UMP (module M00051, partly present):
Step 1: L-Glutamine <=> Carbamoyl phosphate. 2 ATP + L-Glutamine + HCO3- + H2O <=> 2 ADP + Orthophosphate + L-Glutamate + Carbamoyl phosphate (R00575, EC 6.3.5.5). Catalysed by carbamoyl-phosphate synthase large subunit: carB (Q6344_08810); carbamoyl-phosphate synthase small subunit: carA (Q6344_08805).
Step 2: Carbamoyl phosphate <=> N-Carbamoyl-L-aspartate. Carbamoyl phosphate + L-Aspartate <=> Orthophosphate + N-Carbamoyl-L-aspartate (R01397, EC 2.1.3.2). Catalysed by aspartate carbamoyltransferase catalytic subunit: Q6344_03230.
Step 3: N-Carbamoyl-L-aspartate <=> (S)-Dihydroorotate. (S)-Dihydroorotate + H2O <=> N-Carbamoyl-L-aspartate (R01993, EC 3.5.2.3). Catalysed by dihydroorotase: Q6344_03235, pyrC (Q6344_11025).
Step 4: (S)-Dihydroorotate <=> Orotate. (S)-Dihydroorotate + Quinone <=> Orotate + Hydroquinone (R01868, EC 1.3.5.2). Catalysed by dihydroorotate dehydrogenase: Q6344_05700.
Step 5: Orotate + 5-Phospho-alpha-D-ribose 1-diphosphate <=> Orotidine 5'-phosphate. Orotidine 5'-phosphate + Diphosphate <=> Orotate + 5-Phospho-alpha-D-ribose 1-diphosphate (R01870, EC 2.4.2.10). Catalysed by orotate phosphoribosyltransferase: pyrE (Q6344_12010).
Step 6: Orotidine 5'-phosphate <=> UMP. Orotidine 5'-phosphate <=> UMP + CO2 (R00965, EC 4.1.1.23). Catalysed by orotidine-5'-phosphate decarboxylase: pyrF (Q6344_04260).

Leucine degradation, leucine => acetoacetate + acetyl-CoA (module M00036, partly present):
Step 1: L-Leucine <=> 4-Methyl-2-oxopentanoate. L-Leucine + 2-Oxoglutarate <=> 4-Methyl-2-oxopentanoate + L-Glutamate (R01090, EC 2.6.1.42). Catalysed by branched-chain amino acid aminotransferase: Q6344_06110.
Step 2: 4-Methyl-2-oxopentanoate + Enzyme N6-(lipoyl)lysine => [Dihydrolipoyllysine-residue (2-methylpropanoyl)transferase] S-(3-methylbutanoyl)dihydrolipoyllysine. Reaction R07601 then R07602. No gene is listed for this step.
Step 3: [Dihydrolipoyllysine-residue (2-methylpropanoyl)transferase] S-(3-methylbutanoyl)dihydrolipoyllysine <=> 3-Methylbutanoyl-CoA + Enzyme N6-(dihydrolipoyl)lysine. Reaction R04097. No gene is listed for this step.
Step 4: Enzyme N6-(dihydrolipoyl)lysine <=> Enzyme N6-(lipoyl)lysine. Reaction R07618 (lpdA, Q6344_09515), as in step 6 of module M00009.
Step 5: From the product of step 3: 3-Methylbutanoyl-CoA <=> 3-Methylcrotonyl-CoA. 3-Methylbutanoyl-CoA + FAD <=> 3-Methylcrotonyl-CoA + FADH2 (R04095, EC 1.3.8.4, 1.3.8.7). Catalysed by acyl-CoA dehydrogenase: Q6344_06175, Q6344_08580; isovaleryl-CoA dehydrogenase: Q6344_02040.
Step 6: 3-Methylcrotonyl-CoA <=> 3-Methylglutaconyl-CoA. ATP + 3-Methylcrotonyl-CoA + HCO3- <=> ADP + Orthophosphate + 3-Methylglutaconyl-CoA (R04138, EC 6.4.1.4). Catalysed by 3-methylcrotonyl-CoA carboxylase alpha subunit: Q6344_02030; 3-methylcrotonyl-CoA carboxylase beta subunit: Q6344_02020.
Step 7: 3-Methylglutaconyl-CoA <=> (S)-3-Hydroxy-3-methylglutaryl-CoA. (S)-3-Hydroxy-3-methylglutaryl-CoA <=> 3-Methylglutaconyl-CoA + H2O (R02085, EC 4.2.1.18). Catalysed by methylglutaconyl-CoA hydratase: Q6344_02025.
Step 8: (S)-3-Hydroxy-3-methylglutaryl-CoA <=> Acetoacetate. (S)-3-Hydroxy-3-methylglutaryl-CoA <=> Acetyl-CoA + Acetoacetate (R01360, EC 4.1.3.4). Catalysed by hydroxymethylglutaryl-CoA lyase: Q6344_02035.

Pyridoxal phosphate biosynthesis, erythrose-4P => pyridoxal-P (module M00124, partly present):
Step 1: D-Erythrose 4-phosphate <=> 4-Phospho-D-erythronate. Reaction R01825. No gene is listed for this step.
Step 2: 4-Phospho-D-erythronate <=> 2-Oxo-3-hydroxy-4-phosphobutanoate. 4-Phospho-D-erythronate + NAD+ <=> 2-Oxo-3-hydroxy-4-phosphobutanoate + NADH + H+ (R04210, EC 1.1.1.290). Catalysed by erythronate-4-phosphate dehydrogenase: Q6344_01785.
Step 3: 2-Oxo-3-hydroxy-4-phosphobutanoate <=> O-Phospho-4-hydroxy-L-threonine. O-Phospho-4-hydroxy-L-threonine + 2-Oxoglutarate <=> 2-Oxo-3-hydroxy-4-phosphobutanoate + L-Glutamate (R05085, EC 2.6.1.52). Catalysed by phosphoserine aminotransferase: serC.
Step 4: O-Phospho-4-hydroxy-L-threonine <=> 2-Amino-3-oxo-4-phosphonooxybutyrate. O-Phospho-4-hydroxy-L-threonine + NAD+ <=> 2-Amino-3-oxo-4-phosphonooxybutyrate + NADH + H+ (R05681, EC 1.1.1.262). Catalysed by 4-hydroxythreonine-4-phosphate dehydrogenase: pdxA (Q6344_07605).
Step 5: 2-Amino-3-oxo-4-phosphonooxybutyrate <=> 3-Amino-2-oxopropyl phosphate. 2-Amino-3-oxo-4-phosphonooxybutyrate <=> 3-Amino-2-oxopropyl phosphate + CO2 (R07406, EC 1.1.1.262). Catalysed by 4-hydroxythreonine-4-phosphate dehydrogenase: pdxA.
Step 6: 3-Amino-2-oxopropyl phosphate <=> Pyridoxine phosphate. 3-Amino-2-oxopropyl phosphate + 1-Deoxy-D-xylulose 5-phosphate <=> Pyridoxine phosphate + Orthophosphate + 2 H2O (R05838, EC 2.6.99.2). Catalysed by pyridoxine 5-phosphate synthase: Q6344_01315.
Step 7: Pyridoxine phosphate <=> Pyridoxal phosphate. Pyridoxine phosphate + Oxygen <=> Hydrogen peroxide + Pyridoxal phosphate (R00278, EC 1.4.3.5). Catalysed by pyridoxamine 5'-phosphate oxidase: pdxH (Q6344_08035).

Lysine degradation, bacteria, L-lysine => D-lysine => succinate (module M00960, partly present):
Step 1: L-Lysine <=> D-Lysine (R00460, EC 5.1.1.10). Catalysed by amino-acid racemase: Q6344_00155.
Step 2: D-Lysine <=> 6-Amino-2-oxohexanoate (R13034). Catalysed by D-lysine oxidase: Q6344_05220.
Step 3: 6-Amino-2-oxohexanoate <=> Delta1-Piperideine-2-carboxylate. 6-Amino-2-oxohexanoate <=> Delta1-Piperideine-2-carboxylate + H2O (R04175). Non-enzymatic.
Step 4: Delta1-Piperideine-2-carboxylate <=> L-Pipecolate. Reaction R02203. No gene is listed for this step.
Step 5: L-Pipecolate <=> (S)-2,3,4,5-Tetrahydropyridine-2-carboxylate. (S)-2,3,4,5-Tetrahydropyridine-2-carboxylate <=> L-Pipecolate (R08414). Catalysed by L-pipecolate oxidase: Q6344_08595.
Step 6: (S)-2,3,4,5-Tetrahydropyridine-2-carboxylate <=> L-2-Aminoadipate 6-semialdehyde. Reaction R02317. No gene is listed for this step.
Step 7: L-2-Aminoadipate 6-semialdehyde <=> L-2-Aminoadipate (R13037). Catalysed by L-aminoadipate-semialdehyde dehydrogenase: Q6344_08610.
Step 8: L-2-Aminoadipate <=> 2-Oxoadipate. L-2-Aminoadipate + 2-Oxoglutarate <=> 2-Oxoadipate + L-Glutamate (R01939, EC 2.6.1.39). Catalysed by 2-aminoadipate transaminase: Q6344_08620.
Step 9: 2-Oxoadipate <=> (R)-2-Hydroxyglutarate. 2-Oxoadipate + Oxygen <=> (R)-2-Hydroxyglutarate + CO2 (R13011, EC 1.13.11.93). Catalysed by 2-oxoadipate dioxygenase/decarboxylase: Q6344_08615.
Step 10: (R)-2-Hydroxyglutarate <=> 2-Oxoglutarate. Reaction R13036. No gene is listed for this step.
Step 11: 2-Oxoglutarate <=> Succinate. Reaction R12216. No gene is listed for this step.

Thiamine biosynthesis, prokaryotes, AIR (+ DXP/tyrosine) => TMP/TPP (module M00127, partly present):
Step 1: Sulfur-carrier protein <=> Adenylyl-[sulfur-carrier protein]. Reaction R07459. No gene is listed for this step.
Step 2: Adenylyl-[sulfur-carrier protein] <=> Thiocarboxy-[sulfur-carrier protein]. Reaction R07461. No gene is listed for this step.
Step 3: New starting compound: L-Tyrosine <=> Iminoglycine. Reaction R10246. No gene is listed for this step.
Step 4: 1-Deoxy-D-xylulose 5-phosphate + Iminoglycine + Thiocarboxy-[sulfur-carrier protein] <=> 2-[(2R,5Z)-2-Carboxy-4-methylthiazol-5(2H)-ylidene]ethyl phosphate. 1-Deoxy-D-xylulose 5-phosphate + Iminoglycine + Thiocarboxy-[sulfur-carrier protein] <=> 2-[(2R,5Z)-2-Carboxy-4-methylthiazol-5(2H)-ylidene]ethyl phosphate + Sulfur-carrier protein + 2 H2O (R10247, EC 2.8.1.10). Catalysed by thiazole synthase: Q6344_01515.
Step 5: 2-[(2R,5Z)-2-Carboxy-4-methylthiazol-5(2H)-ylidene]ethyl phosphate <=> 2-(2-Carboxy-4-methylthiazol-5-yl)ethyl phosphate. Reaction R09977. No gene is listed for this step.
Step 6: New starting compound: Aminoimidazole ribotide <=> 4-Amino-2-methyl-5-(phosphooxymethyl)pyrimidine. Aminoimidazole ribotide + S-Adenosyl-L-methionine <=> 4-Amino-2-methyl-5-(phosphooxymethyl)pyrimidine + 5'-Deoxyadenosine + L-Methionine + Formate + CO (R03472, EC 4.1.99.17). Catalysed by phosphomethylpyrimidine synthase: thiC (Q6344_00540).
Step 7: 4-Amino-2-methyl-5-(phosphooxymethyl)pyrimidine <=> 4-Amino-5-hydroxymethyl-2-methylpyrimidine diphosphate. ATP + 4-Amino-2-methyl-5-(phosphooxymethyl)pyrimidine <=> ADP + 4-Amino-5-hydroxymethyl-2-methylpyrimidine diphosphate (R04509, EC 2.7.4.7). Catalysed by hydroxymethylpyrimidine/phosphomethylpyrimidine kinase: Q6344_01065.
Step 8: 4-Amino-5-hydroxymethyl-2-methylpyrimidine diphosphate + 2-(2-Carboxy-4-methylthiazol-5-yl)ethyl phosphate <=> Thiamin monophosphate. 4-Amino-5-hydroxymethyl-2-methylpyrimidine diphosphate + 2-(2-Carboxy-4-methylthiazol-5-yl)ethyl phosphate <=> Thiamin monophosphate + Diphosphate + CO2 (R10712, EC 2.5.1.3). Catalysed by thiamine-phosphate pyrophosphorylase: Q6344_09995.
Step 9: Thiamin monophosphate <=> Thiamin diphosphate. ATP + Thiamin monophosphate <=> ADP + Thiamin diphosphate (R00617, EC 2.7.4.16). Catalysed by thiamine-monophosphate kinase: thiL (Q6344_13920).

Pantothenate biosynthesis, valine/L-aspartate => pantothenate (module M00119, partly present):
Step 1: L-Valine <=> 3-Methyl-2-oxobutanoic acid. Reaction R01214 (Q6344_06110), as in step 5 of module M00019.
Step 2: 3-Methyl-2-oxobutanoic acid <=> 2-Dehydropantoate. 5,10-Methylenetetrahydrofolate + 3-Methyl-2-oxobutanoic acid + H2O <=> Tetrahydrofolate + 2-Dehydropantoate (R01226, EC 2.1.2.11). Catalysed by 3-methyl-2-oxobutanoate hydroxymethyltransferase: panB (Q6344_00760).
Step 3: 2-Dehydropantoate <=> (R)-Pantoate. Reaction R02472. No gene is listed for this step.
Step 4: New starting compound: L-Aspartate <=> beta-Alanine. L-Aspartate <=> beta-Alanine + CO2 (R00489, EC 4.1.1.11). Catalysed by aspartate 1-decarboxylase: panD (Q6344_01090).
Step 5: (R)-Pantoate + beta-Alanine <=> Pantothenate. ATP + (R)-Pantoate + beta-Alanine <=> AMP + Diphosphate + Pantothenate (R02473, EC 6.3.2.1). Catalysed by pantoate--beta-alanine ligase: panC (Q6344_00765).

Purine degradation, xanthine => urea (module M00546, partly present):
Step 1: Xanthine <=> Urate. Reaction R02103 (Q6344_11430, Q6344_11435, Q6344_11440), as in step 7 of module M00958.
Step 2: Urate <=> 5-Hydroxyisourate. Reaction R02106 or R09514. No gene is listed for this step.
Step 3: 5-Hydroxyisourate <=> 5-Hydroxy-2-oxo-4-ureido-2,5-dihydro-1H-imidazole-5-carboxylate. 5-Hydroxyisourate + H2O <=> 5-Hydroxy-2-oxo-4-ureido-2,5-dihydro-1H-imidazole-5-carboxylate (R06601, EC 3.5.2.17). Catalysed by 5-hydroxyisourate hydrolase: uraH (Q6344_02405), uraH (Q6344_11280).
Step 4: 5-Hydroxy-2-oxo-4-ureido-2,5-dihydro-1H-imidazole-5-carboxylate <=> (S)-Allantoin. 5-Hydroxy-2-oxo-4-ureido-2,5-dihydro-1H-imidazole-5-carboxylate <=> (S)-Allantoin + CO2 (R06604, EC 4.1.1.97). Catalysed by 2-oxo-4-hydroxy-4-carboxy-5-ureidoimidazoline decarboxylase: uraD (Q6344_11275).
Step 5: (S)-Allantoin <=> Allantoate. (S)-Allantoin + H2O <=> Allantoate (R02425, EC 3.5.2.5). Catalysed by allantoinase: puuE (Q6344_11290).
Step 6: Allantoate <=> Urea. Reaction R02422. No gene is listed for this step.

Tyrosine biosynthesis, chorismate => HPP => tyrosine (module M00025, partly present):
Step 1: Chorismate <=> Prephenate. Reaction R01715 (pheA), as in step 1 of module M00024.
Step 2: Prephenate <=> 3-(4-Hydroxyphenyl)pyruvate. Prephenate + NAD+ <=> 3-(4-Hydroxyphenyl)pyruvate + CO2 + NADH + H+ (R01728, EC 1.3.1.12). Catalysed by cyclohexadieny/prephenate dehydrogenase / 3-phosphoshikimate 1-carboxyvinyltransferase: Q6344_06290.
Step 3: 3-(4-Hydroxyphenyl)pyruvate <=> L-Tyrosine. L-Tyrosine + 2-Oxoglutarate <=> 3-(4-Hydroxyphenyl)pyruvate + L-Glutamate (R00734, EC 2.6.1.1, 2.6.1.57, 2.6.1.9). Catalysed by aspartate aminotransferase: Q6344_09800; histidinol-phosphate aminotransferase: hisC, Q6344_09740, Q6344_09745; aromatic-amino-acid transaminase: Q6344_06415.

GABA (gamma-Aminobutyrate) shunt (module M00027, partly present):
Step 1: L-Glutamate <=> 4-Aminobutanoate. Reaction R00261. No gene is listed for this step.
Step 2: 4-Aminobutanoate <=> Succinate semialdehyde. 4-Aminobutanoate + 2-Oxoglutarate <=> Succinate semialdehyde + L-Glutamate (R01648, EC 2.6.1.19). Catalysed by 4-aminobutyrate aminotransferase / (S)-3-amino-2-methylpropionate transaminase / 5-aminovalerate transaminase: gabT (Q6344_08890).
Step 3: Succinate semialdehyde <=> Succinate. Succinate semialdehyde + NAD+ + H2O <=> Succinate + NADH + H+ (R00713, EC 1.2.1.16). Catalysed by succinate-semialdehyde dehydrogenase / glutarate-semialdehyde dehydrogenase: Q6344_08880, Q6344_08895, Q6344_10980. Alternatively: Succinate semialdehyde + NADP+ + H2O <=> Succinate + NADPH + H+ (R00714, EC 1.2.1.16, 1.2.1.79). Catalysed by succinate-semialdehyde dehydrogenase / glutarate-semialdehyde dehydrogenase: Q6344_08880, Q6344_08895, Q6344_10980.

Methionine degradation (module M00035, partly present):
Step 1: L-Methionine <=> S-Adenosyl-L-methionine. Orthophosphate + Diphosphate + S-Adenosyl-L-methionine <=> ATP + L-Methionine + H2O (R00177, EC 2.5.1.6). Catalysed by S-adenosylmethionine synthetase: metK (Q6344_08720).
Step 2: S-Adenosyl-L-methionine <=> S-Adenosyl-L-homocysteine. S-Adenosyl-L-methionine + DNA cytosine <=> S-Adenosyl-L-homocysteine + 5-Methylcytosine in DNA (R04858, EC 2.1.1.37). Catalysed by DNA (cytosine-5)-methyltransferase 1: Q6344_04575.
Step 3: S-Adenosyl-L-homocysteine <=> L-Homocysteine. S-Adenosyl-L-homocysteine + H2O <=> Adenosine + L-Homocysteine (R00192, EC 3.13.2.1). Catalysed by adenosylhomocysteinase: ahcY (Q6344_07560).
Step 4: L-Serine + L-Homocysteine <=> L-Cystathionine. Reaction R01290. No gene is listed for this step.

C1-unit interconversion, prokaryotes (module M00140, partly present):
Step 1: Tetrahydrofolate <=> 5,10-Methylenetetrahydrofolate. Reaction R00945 (glyA), as in step 1 of module M00346.
Step 2: 5,10-Methylenetetrahydrofolate <=> 5,10-Methenyltetrahydrofolate. 5,10-Methylenetetrahydrofolate + NADP+ <=> 5,10-Methenyltetrahydrofolate + NADPH (R01220, EC 1.5.1.5). Catalysed by methylenetetrahydrofolate dehydrogenase (NADP+) / methenyltetrahydrofolate cyclohydrolase: folD (Q6344_03780).
Step 3: 5,10-Methenyltetrahydrofolate <=> 10-Formyltetrahydrofolate. 5,10-Methenyltetrahydrofolate + H2O <=> 10-Formyltetrahydrofolate + H+ (R01655, EC 3.5.4.9). Catalysed by methylenetetrahydrofolate dehydrogenase (NADP+) / methenyltetrahydrofolate cyclohydrolase: folD.
Step 4: 10-Formyltetrahydrofolate <=> Tetrahydrofolate. Reaction R00943. No gene is listed for this step.

Tyrosine degradation, tyrosine => homogentisate (module M00044, partly present):
Step 1: L-Tyrosine <=> 3-(4-Hydroxyphenyl)pyruvate. Reaction R00734 (Q6344_09800, hisC, Q6344_09740, Q6344_09745, Q6344_06415), as in step 3 of module M00025.
Step 2: 3-(4-Hydroxyphenyl)pyruvate <=> Homogentisate. 3-(4-Hydroxyphenyl)pyruvate + Oxygen <=> Homogentisate + CO2 (R02521, EC 1.13.11.27). Catalysed by 4-hydroxyphenylpyruvate dioxygenase: hppD (Q6344_06425).
Step 3: Homogentisate <=> 4-Maleylacetoacetate. Reaction R02519. No gene is listed for this step.
Step 4: 4-Maleylacetoacetate <=> 4-Fumarylacetoacetate. Reaction R03181. No gene is listed for this step.
Step 5: 4-Fumarylacetoacetate <=> Acetoacetate + Fumarate. Acetoacetate + Fumarate <=> 4-Fumarylacetoacetate + H2O (R01364, EC 3.7.1.2). Catalysed by fumarylacetoacetase: fahA (Q6344_06410).

Isoleucine biosynthesis, pyruvate => 2-oxobutanoate (module M00535, partly present):
Step 1: Pyruvate <=> (R)-2-Methylmalate. Reaction R07399. No gene is listed for this step.
Step 2: (R)-2-Methylmalate <=> 2-Methylmaleate. (R)-2-Methylmalate <=> 2-Methylmaleate + H2O (R03896, EC 4.2.1.35). Catalysed by 3-isopropylmalate/(R)-2-methylmalate dehydratase large subunit: leuC; 3-isopropylmalate/(R)-2-methylmalate dehydratase small subunit: leuD.
Step 3: 2-Methylmaleate <=> D-erythro-3-Methylmalate. 2-Methylmaleate + H2O <=> D-erythro-3-Methylmalate (R03898, EC 4.2.1.35). Catalysed by 3-isopropylmalate/(R)-2-methylmalate dehydratase large subunit: leuC; 3-isopropylmalate/(R)-2-methylmalate dehydratase small subunit: leuD.
Step 4: D-erythro-3-Methylmalate <=> 2-Oxobutanoate. 2-Oxobutanoate + CO2 + NADH + H+ <=> D-erythro-3-Methylmalate + NAD+ (R00994, EC 1.1.1.85). Catalysed by 3-isopropylmalate dehydrogenase: leuB.

Fatty acid biosynthesis, initiation (module M00082, partly present):
Step 1: Acetyl-CoA <=> Malonyl-CoA. ATP + Acetyl-CoA + HCO3- <=> ADP + Orthophosphate + Malonyl-CoA (R00742, EC 6.4.1.2). Catalysed by acetyl-CoA carboxylase, biotin carboxylase subunit: accC (Q6344_06045); acetyl-CoA carboxylase carboxyl transferase subunit alpha: Q6344_01040; acetyl-CoA carboxylase carboxyl transferase subunit beta: accD (Q6344_02830); acetyl-CoA carboxylase biotin carboxyl carrier protein: accB (Q6344_06050).
Step 2: Malonyl-CoA <=> Malonyl-[acyl-carrier protein]. Malonyl-CoA + Acyl-carrier protein <=> CoA + Malonyl-[acyl-carrier protein] (R01626, EC 2.3.1.39). Catalysed by [acyl-carrier-protein] S-malonyltransferase: fabD (Q6344_03140).
Step 3: From the substrate of step 1: Acetyl-CoA <=> Acetyl-[acyl-carrier protein]. Reaction R01624. No gene is listed for this step.
Step 4: Acetyl-[acyl-carrier protein] + Malonyl-[acyl-carrier protein] <=> Acetoacetyl-[acp]. Reaction R04355 (Q6344_12855, fabF), as in step 1 of module M00083.

Guanine ribonucleotide degradation, GMP => Urate (module M00959, partly present):
Step 1: GMP <=> Guanosine. GMP + H2O <=> Guanosine + Orthophosphate (R01227, EC 3.1.3.5). Catalysed by 5'-nucleotidase: Q6344_13215; 5'/3'-nucleotidase: surE.
Step 2: Guanosine <=> Guanine. Guanosine + Orthophosphate <=> Guanine + alpha-D-Ribose 1-phosphate (R02147, EC 2.4.2.1). Catalysed by purine-nucleoside/S-methyl-5'-thioadenosine phosphorylase / adenosine deaminase: Q6344_05865; purine/pyrimidine-nucleoside phosphorylase: Q6344_00370, Q6344_08780.
Step 3: Guanine <=> Xanthine. Reaction R01676. No gene is listed for this step.
Step 4: Xanthine <=> Urate. Reaction R02103 (Q6344_11430, Q6344_11435, Q6344_11440), as in step 7 of module M00958.

Thiamine salvage pathway, HMP/HET => TMP (module M00899, partly present):
Step 1: 5-(2-Hydroxyethyl)-4-methylthiazole <=> 4-Methyl-5-(2-phosphooxyethyl)thiazole. Reaction R04448. No gene is listed for this step.
Step 2: New starting compound: 4-Amino-5-hydroxymethyl-2-methylpyrimidine <=> 4-Amino-2-methyl-5-(phosphooxymethyl)pyrimidine. ATP + 4-Amino-5-hydroxymethyl-2-methylpyrimidine <=> ADP + 4-Amino-2-methyl-5-(phosphooxymethyl)pyrimidine (R03471, EC 2.7.1.49). Catalysed by hydroxymethylpyrimidine/phosphomethylpyrimidine kinase: Q6344_01065.
